AGORA2 Escherichia coli ONT H33 str C48 93: Arginine and proline metabolism
Organism: Escherichia coli ONT H33 str C48 93
35 reactions and 30 genes.

reaction | equation | compartment | EC | gene rule | PMID
5DOAN: 5-deoxyadenosine nuclosidase | 5-Deoxyadenosine + H2O -> 5-deoxyribose + Adenine | cytosol | - | - | -
ACONMT: Trans-aconitate methyltransferase | trans-Aconitate + S-Adenosyl-L-methionine -> E-3-carboxy-2-pentenedioate 6-methyl ester + S-Adenosyl-L-homocysteine | cytosol | 2.1.1.144 | C4893_RS00760 | -
ACOTA: acetylornithine transaminase | N(2)-acetyl-L-ornithine + 2-Oxoglutarate <-> 2-acetamido-5-oxopentanoate + L-glutamate | cytosol | 2.6.1.11 | 1090930.3.4091_7.peg | -
GLU5K: glutamate 5-kinase | ATP + L-glutamate -> ADP + L-Glutamate 5-phosphate | cytosol | 2.7.2.11 | 1090930.3.260.peg | -
G5SDr: Glutamate-5-semialdehyde dehydrogenase, reversible | L-Glutamate 5-phosphate + H+ + NADPH <-> L-Glutamate 5-semialdehyde + NADP+ + phosphate | cytosol | 1.2.1.41 | C4893_RS21235 | -
ORNTAC: ornithine transacetylase | N(2)-acetyl-L-ornithine + L-glutamate <-> N-acetyl-L-glutamate(2-) + Ornithine | cytosol | 2.3.1.35 | 1090930.3.4090.peg | -
ACGK: acetylglutamate kinase | N-acetyl-L-glutamate(2-) + ATP -> N-acetyl-L-gamma-glutamyl phosphate(3-) + ADP | cytosol | 2.7.2.8 | C4893_RS03655 | -
ADMDC: Adenosylmethionine Decarboxylase | S-Adenosyl-L-methionine + H+ -> S-Adenosylmethioninamine + CO2 | cytosol | 4.1.1.50 | C4893_RS21925 | -
ALPHNH: allophanate hydrolase | Allophanate + H2O + 3 H+ -> 2 CO2 + 2 Ammonium | cytosol | 3.5.1.54 | C4893_RS14415 and C4893_RS14420 | -
AMID: amidase | 4-Guanidinobutanamide + H2O -> 4-Guanidinobutanoate + Ammonium | cytosol | 3.5.1.4 | C4893_RS21395 or C4893_RS27480 | -
AMID2: amidase | H2O + 2-Phenylacetamide -> Ammonium + phenylacetate | cytosol | 3.5.1.4 | C4893_RS27480 or C4893_RS21395 | -
AMID4: amidase | Acetamide + H2O -> Acetate + Ammonium | cytosol | 3.5.1.4 | C4893_RS21395 or C4893_RS27480 | -
AMID5: amidase | Acrylamide + H2O -> acrylate + Ammonium | cytosol | 3.5.1.4 | C4893_RS21395 or C4893_RS27480 | -
ARGDC: arginine decarboxylase | L-arginine + H+ -> agmatinium(2+) + CO2 | cytosol | 4.1.1.19 | C4893_RS02890 or C4893_RS08950 | -
AGMT: agmatinase | agmatinium(2+) + H2O -> Putrescine + Urea | cytosol | 3.5.3.11 | C4893_RS08955 | -
PTRCTA: Putrescine Transaminase | 2-Oxoglutarate + Putrescine -> 4-Aminobutanal + L-glutamate | cytosol | 2.6.1.29 | C4893_RS07965 | -
AST: Arginine succinyltransferase | L-arginine + Succinyl-CoA -> CoA + H+ + N2-Succinyl-L-arginine | cytosol | 2.3.1.109 | C4893_RS14530 | -
SADH: Succinylarginine dihydrolase | 2 H2O + 2 H+ + N2-Succinyl-L-arginine -> CO2 + 2 Ammonium + N2-Succinyl-L-ornithine | cytosol | 2.6.1.69 | C4893_RS14540 | -
SOTA: Succinylornithine transaminase | 2-Oxoglutarate + N2-Succinyl-L-ornithine -> L-glutamate + N2-Succinyl-L-glutamate 5-semialdehyde | cytosol | 2.6.1.81 | C4893_RS14525 | -
SGSAD: Succinylglutamic semialdehyde dehydrogenase | H2O + NAD+ + N2-Succinyl-L-glutamate 5-semialdehyde -> 2 H+ + NADH + N2-Succinyl-L-glutamate | cytosol | 1.2.1.71 | C4893_RS14535 | -
SGDS: Succinylglutamate desuccinylase | H2O + N2-Succinyl-L-glutamate -> L-glutamate + Succinate | cytosol | 3.5.1.96 | C4893_RS14545 | -
CBMK: Carbamate kinase | ATP + CO2 + Ammonium -> ADP + Carbamoyl phosphate + 2 H+ | cytosol | - | C4893_RS16285 or C4893_RS20940 | -
EHGLAT: L-Erythro-4-Hydroxyglutamate:2-Oxoglutarate Aminotransferase | 2-Oxoglutarate + erythro-4-hydroxy-L-glutamate(1-) -> 4-hydroxy-2-oxoglutarate(2-) + L-glutamate | cytosol | 2.6.1.1 | C4893_RS19200 | -
DDPGA: 2-dehydro-3-deoxy-phosphogluconate aldolase | 4-hydroxy-2-oxoglutarate(2-) <-> glyoxylate + Pyruvate | cytosol | 4.1.2.14 | C4893_RS13605 and C4893_RS13605 | -
GGGABADr: gamma-glutamyl-gamma aminobutyric acid dehydrogenase | gamma-glutamyl-gamma-butyraldehyde + H2O + NADP+ <-> gamma-glutamyl-gamma aminobutyric acid + 2 H+ + NADPH | cytosol | 1.2.1.- | C4893_RS17000 | -
GGGABARr: Gamma-glutamyl-gamma aminobutyric acid dehydrogenase, NAD | gamma-glutamyl-gamma-butyraldehyde + H2O + NAD+ <-> gamma-glutamyl-gamma aminobutyric acid + 2 H+ + NADH | cytosol | 1.2.1.- | C4893_RS17000 | -
MTAN: methylthioadenosine nucleosidase | 5-Methylthioadenosine + H2O -> 5-Methylthio-D-ribose + Adenine | cytosol | 3.2.2.16 | C4893_RS21730 and C4893_RS21730 | -
P5CRyr: L-ProlineNADP+ 5-oxidoreductase | NADP+ + L-proline <-> 1-Pyrroline-5-carboxylate + 2 H+ + NADPH | cytosol | 1.5.1.2 | C4893_RS20675 | -
PRO1x: L-ProlineNAD+ 5-Oxidoreductase | NAD+ + L-proline -> 1-Pyrroline-5-carboxylate + 2 H+ + NADH | cytosol | 1.5.1.2, 1.5.99.8 | C4893_RS20675 | -
PROD2: Proline Dehydrogenase | FAD + L-proline -> 1-Pyrroline-5-carboxylate + FADH2 + H+ | cytosol | 1.5.-.-, 1.5.99.8 | C4893_RS18770 | -
PROD3: Proline dehydrogenase (trans-4-Hydroxy-L-proline) | trans-4-hydroxy-L-proline + FAD <-> L-1-Pyrroline-3-hydroxy-5-carboxylate + FADH2 + H+ | cytosol | 1.5.99.8 | C4893_RS18770 | -
GSPMDA: Glutathionylspermidine amidase | Glutathionylspermidine + H2O -> Reduced glutathione + Spermidine | cytosol | 3.5.1.78 | C4893_RS08340 | -
GSPMDS: Glutathionylspermidine synthetase | ATP + Reduced glutathione + Spermidine -> ADP + Glutathionylspermidine + H+ + phosphate | cytosol | 6.3.1.8 | C4893_RS08340 | -
SPMDAT1: Spermidine acetyltransferase | Acetyl-CoA + Spermidine -> N(1)-acetylspermidinium(2+) + CoA + H+ | cytosol | 2.3.1.57 | C4893_RS15350 | -
SPMDAT2: Spermidine acetyltransferase (N8) | Acetyl-CoA + Spermidine -> CoA + H+ + N(8)-acetylspermidinium(2+) | cytosol | 2.3.1.57, 2.6.1.29 | C4893_RS15350 | -